Glycerolipid metabolism in Terriglobus roseus (strain DSM 18391 / NRRL B-41598 / KBS 63)
Subsystem of Path2Models BMID000000142588, a genome-scale metabolic model of Terriglobus roseus (strain DSM 18391 / NRRL B-41598 / KBS 63). It holds 5 reactions and 8 genes.
The model assigns no subsystems; reactions are grouped by the KEGG pathway of their KEGG reaction, so a group may be only a fragment of its pathway. Arrows are two-way because the pipeline did not curate directions.

1. acyl-CoA:1-acyl-sn-glycerol-3-phosphate 2-O-acyltransferase, EC 2.3.1.51
   a 1,2-diacylglycerol-3-phosphate + CoA <-> 1-acyl-sn-glycerol 3-phosphate + acyl-CoA  (intracellular)
   Genes: Terro_3771 or Terro_3830 or Terro_4373

2. acyl-CoA:sn-glycerol-3-phosphate 1-O-acyltransferase, EC 2.3.1.15
   CoA + 1-acyl-sn-glycerol 3-phosphate <-> acyl-CoA + sn-glycerol 3-phosphate(2-)  (intracellular)
   Genes: Terro_0947 or Terro_4074

3. ATP:glycerol 3-phosphotransferase, EC 2.7.1.30
   H(+) + sn-glycerol 3-phosphate(2-) + ADP <-> ATP + alditol  (intracellular)
   Genes: Terro_0074

4. sn-glycerol-3-phosphate phosphohydrolase, EC 3.1.3.21
   H2O + sn-glycerol 3-phosphate(2-) <-> alditol + phosphate  (intracellular)
   Genes: Terro_0074

5. Digalactosyl-diacylglycerol galactohydrolase, EC 3.2.1.22
   3-[alpha-D-galactosyl-(1->6)-beta-D-galactosyl]-1,2-diacyl-sn-glycerol + H2O <-> D-galactopyranose + 1,2-diacyl-3-beta-D-galactosyl-sn-glycerol  (intracellular)
   Genes: Terro_2888 or Terro_4303

Genes: Terro_3771, Terro_3830, Terro_4373, Terro_0947, Terro_4074, Terro_0074, Terro_2888, Terro_4303